De Novo Triacylglycerol Biosynthesis TG(i-24:0/22:0/i-22:0) (SMP0149677)

Organism: Mus musculus
Category: Metabolite Pathway / Metabolic

Reactions among these elements:
1. Dihydroxyacetone phosphate + NADH => Glycerol 3-phosphate + NAD; catalyst: Glycerol-3-phosphate dehydrogenase [NAD(+)], cytoplasmic (Gpd1)
2. Isotetracosanoyl-CoA + Glycerol 3-phosphate => Coenzyme A + LysoPA(i-24:0/0:0); catalyst: Glycerol-3-phosphate acyltransferase (Gpam)
3. LysoPA(i-24:0/0:0) + Docosanoyl-CoA => Coenzyme A + PA(i-24:0/22:0); catalyst: 1-Acyl-sn-glycerol-3-phosphate acyltransferase
4. PA(i-24:0/22:0) + Water => DG(i-24:0/22:0/0:0) + Phosphate; catalyst: Phosphatidate phosphatase
5. DG(i-24:0/22:0/0:0) + Isodocosanoyl-CoA => TG(i-24:0/22:0/i-22:0) + Coenzyme A; catalyst: Diacylglycerol O-acyltransferase

Proteins:
Glycerol-3-phosphate dehydrogenase [NAD(+)], cytoplasmic (Gpd1, P13707)

Metabolites:
Coenzyme A; DG(i-24:0/22:0/0:0); Dihydroxyacetone phosphate; Docosanoyl-CoA; Glycerol 3-phosphate; Hydrogen Ion; Isodocosanoyl-CoA; Isotetracosanoyl-CoA; LysoPA(i-24:0/0:0); NAD; NADH; PA(i-24:0/22:0); Phosphate; TG(i-24:0/22:0/i-22:0); Water

Summary:
A triglyceride (TG, triacylglycerol, TAG, or triacylglyceride) is an ester derived from glycerol and three fatty acids. Triglycerides are the main constituents of body fat in humans and other animals, as well as vegetable fat. They are also present in the blood to enable the bidirectional transference of adipose fat and blood glucose from the liver, and are a major component of human skin oils. (Wikipedia) De novo biosynthesis of triglycerides is also known as the phosphatidic acid pathway, and it is mainly associated with the liver and adipose tissue. All membrane-localized enzymes are coloured dark green in the image. First, dihydroxyacetone phosphate (or glycerone phosphate) from glycolysis is used by the cytosolic enzyme glycerol-3-phosphate dehydrogenase [NAD(+)] to synthesize sn-glycerol 3-phosphate. Second, the mitochondrial outer membrane enzyme glycerol-3-phosphate acyltransferase esterifies an acyl-group to the sn-1 position of sn-glycerol 3-phosphate to form 1-acyl-sn-glycerol 3-phosphate (lysophosphatidic acid or LPA). The next three steps are localized to the endoplasmic reticulum membrane. The enzyme 1-acyl-sn-glycerol-3-phosphate acyltransferase converts LPA into phosphatidic acid (1,2-diacyl-sn-glycerol 3-phosphate) by esterifying an acyl-group to the sn-2 position of the glycerol backbone. Next, magnesium-dependent phosphatidate phosphatase catalyzes the conversion of phosphatidic acid into diacylglycerol. Last, the enzyme diacylglycerol O-acyltransferase synthesizes triacylglycerol from diacylglycerol and a fatty acyl-CoA.

References:
PMID 3027100, PMID 3755721, PMID 3015943, PMID 1721057, PMID 16682971, PMID 16141072, PMID 9299423, PMID 14656967, PMID 15367102, PMID 11792863, PMID 11138012, PMID 9789033